Pentose phosphate pathway in Escherichia coli KTE163
Subsystem of AGORA2 Escherichia coli KTE163, a genome-scale metabolic model of Escherichia coli KTE163, version 2.01. It holds 29 reactions and 39 genes.

- 5-Dehydro-D-gluconate + H+ + NADPH <-> D-gluconate + NADP+ in the cytosol. 5-dehydro-D-gluconate reductase (EC 1.1.1.69), no gene assigned.
- ATP + D-gluconate -> 6-Phospho-D-gluconate + ADP + H+ in the cytosol. gluconokinase (EC 2.7.1.12), encoded by (WP_000108330.1 or WKG_RS05025) or (WP_000108330.1 or WKG_RS05025).
- 6-Phospho-D-gluconate -> 2-Dehydro-3-deoxy-D-gluconate 6-phosphate + H2O in the cytosol. 6-phosphogluconate dehydratase (EC 4.2.1.12), encoded by 1169396.3.2148_2.peg.
- 2-Dehydro-3-deoxy-D-gluconate 6-phosphate -> Glyceraldehyde 3-phosphate + Pyruvate in the cytosol. 2-dehydro-3-deoxy-phosphogluconate aldolase (EC 4.1.2.14), no gene assigned.
- 2-deoxy-D-ribose 5-phosphate(2-) <-> Acetaldehyde + Glyceraldehyde 3-phosphate in the cytosol. 2-Deoxy-D-ribose-5-phosphate acetaldehyde-lyase (EC 4.1.2.4), encoded by WKG_RS23110.
- Glyceraldehyde 3-phosphate + Sedoheptulose 7-phosphate <-> D-Erythrose 4-phosphate + D-Fructose 6-phosphate in the cytosol. Transaldolase (EC 2.2.1.2), encoded by 1169396.3.2792_41.peg or 1169396.3.42_41.peg.
- Sedoheptulose 1,7-bisphosphate <-> Dihydroxyacetone phosphate + D-Erythrose 4-phosphate in the cytosol. Sedoheptulose 1,7-bisphosphate D-glyceraldehyde-3-phosphate-lyase (EC 4.1.2.13), encoded by WKG_RS07645 or WKG_RS11575 or WP_000440775.1.
- D-Erythrose 4-phosphate + D-xylulose 5-phosphate(2-) <-> D-Fructose 6-phosphate + Glyceraldehyde 3-phosphate in the cytosol. Transketolase (EC 2.2.1.1), encoded by 1169396.3.2793_42.peg or 1169396.3.3288_42.peg.
- H+ + Thiamine diphosphate + D-xylulose 5-phosphate(2-) <-> alpha,beta-Dihydroxyethyl-ThDP + Glyceraldehyde 3-phosphate in the cytosol. D-xylulose-5-phosphate:thiamin diphosphate glycolaldehydetransferase, encoded by WP_001774338.1.
- alpha-D-Ribose 5-phosphate + D-xylulose 5-phosphate(2-) <-> Glyceraldehyde 3-phosphate + Sedoheptulose 7-phosphate in the cytosol. Transketolase (EC 2.2.1.1), encoded by 1169396.3.2793_42.peg or 1169396.3.3288_42.peg.
- ATP + Sedoheptulose 7-phosphate -> ADP + H+ + Sedoheptulose 1,7-bisphosphate in the cytosol. ATPSedoheptulose 7-phosphate 1-phosphotransferase (EC 2.7.1.11), encoded by WKG_RS02575.
- 6-Phospho-D-gluconate + NADP+ -> CO2 + NADPH + D-ribulose 5-phosphate(2-) in the cytosol. Phosphogluconate Dehydrogenase (EC 1.1.1.351, 1.1.1.44), encoded by 1169396.3.2384_18.peg.
- D-ribulose 5-phosphate(2-) <-> D-xylulose 5-phosphate(2-) in the cytosol. Ribulose 5-Phosphate 3-Epimerase (EC 5.1.3.1), encoded by WKG_RS05285 or WP_000816280.1.
- alpha-D-Ribose 5-phosphate <-> D-ribulose 5-phosphate(2-) in the cytosol. Ribose-5-Phosphate Isomerase (EC 5.3.1.6), no gene assigned.
- ATP + 2-deoxy-D-ribose -> 2-deoxy-D-ribose 5-phosphate(2-) + ADP + H+ in the cytosol. Deoxyribokinase (EC 2.7.1.15), encoded by WP_001774654.1 or WP_001300603.1 or WKG_RS06995 or WP_001774527.1 or WKG_RS03330.
- 2-Deoxy-D-ribose 1-phosphate <-> 2-deoxy-D-ribose 5-phosphate(2-) in the cytosol. 2-Deoxy-D-Ribose 1-Phosphate 1, 5-Phosphomutase Ec:5.4.2.7, encoded by (WP_001774264.1 or WKG_RS23100 or WP_000090624.1) or WKG_RS01385.
- D-Glucose 6-phosphate + NADP+ -> 6-phospho-D-glucono-1,5-lactone + H+ + NADPH in the cytosol. glucose 6-phosphate dehydrogenase, encoded by WKG_RS12975 or WP_000301727.1.
- 6-phospho-D-glucono-1,5-lactone + H2O -> 6-Phospho-D-gluconate + H+ in the cytosol. 6-Phosphogluconolactonase (EC 3.1.1.31), encoded by 1169396.3.886_32.peg.
- D-glucose [periplasm] + H2O [periplasm] + Ubiquinone-8 [cytosol] -> D-gluconate [periplasm] + H+ [periplasm] + Ubiquinol-8 [cytosol]. Glucose dehydrogenase (ubiquinone-8 as acceptor), periplasmatic, no gene assigned.
- beta D-glucose + Menaquinone 8 <-> Gluconolactone + Menaquinol 8 in the cytosol. beta-D-Glucose:quinone 1-oxoreductase (menaquinone), encoded by 1169396.3.157_17.peg.
- beta D-glucose + Ubiquinone-8 -> Gluconolactone + Ubiquinol-8 in the cytosol. beta-D-Glucose:quinone 1-oxoreductase (ubiquinone), irreversible, encoded by 1169396.3.157_17.peg.
- Sedoheptulose + ATP <-> Sedoheptulose 1-phosphate + ADP + H+ in the cytosol. ATP:Sedoheptulose 1-Phosphotransferase (EC 2.7.1.3), encoded by WKG_RS02295.
- 5-Dehydro-D-gluconate + H+ + NADH <-> L-Idonate + NAD+ in the cytosol. L-idonate 5-dehydrogenase (EC 1.1.1.264), no gene assigned.
- alpha-D-Ribose 1-phosphate <-> alpha-D-Ribose 5-phosphate in the cytosol. Phosphopentomutase (EC 5.4.2.-, 5.4.2.2, 5.4.2.7), encoded by (WP_001774264.1 or WP_000090624.1 or WKG_RS23100) or (WP_000775800.1 or WKG_RS16310) or WKG_RS01385.
- ATP + alpha-D-Ribose 5-phosphate <-> AMP + H+ + 5-Phospho-alpha-D-ribose 1-diphosphate in the cytosol. Phosphoribosylpyrophosphate Synthetase (EC 2.7.6.1), encoded by WP_001298109.1 or WKG_RS16850.
- ATP + D-ribose -> ADP + H+ + alpha-D-Ribose 5-phosphate in the cytosol. Ribokinase (EC 2.7.1.15), encoded by WP_001300603.1 or WP_001774654.1 or WKG_RS03330 or WKG_RS06995 or WP_001774527.1.
- ATP + D-ribulose -> ADP + H+ + D-ribulose 5-phosphate(2-) in the cytosol. D-Ribulokinase (EC 2.7.1.47), encoded by (WKG_RS22725 or WP_000951786.1) or (WKG_RS11540 or WP_001195605.1).
- ATP + L-Ribulose -> ADP + H+ + L-Ribulose 5-phosphate in the cytosol. L-ribulokinase (L-ribulose) (EC 2.7.1.16), encoded by WKG_RS22725 or WP_000951786.1.
- ATP + D-xylulose -> ADP + H+ + D-xylulose 5-phosphate(2-) in the cytosol. Xylulokinase (EC 2.7.1.17), encoded by WKG_RS04400.